De Novo Triacylglycerol Biosynthesis TG(16:0/24:1(15Z)/22:2(13Z,16Z)) (SMP0151980)

Organism: Bos taurus
Category: Metabolite Pathway / Metabolic
Propagated by homology from SMP0017941

Description:
A triglyceride (TG, triacylglycerol, TAG, or triacylglyceride) is an ester derived from glycerol and three fatty acids. Triglycerides are the main constituents of body fat in humans and other animals, as well as vegetable fat. They are also present in the blood to enable the bidirectional transference of adipose fat and blood glucose from the liver, and are a major component of human skin oils. (Wikipedia) De novo biosynthesis of triglycerides is also known as the phosphatidic acid pathway, and it is mainly associated with the liver and adipose tissue. All membrane-localized enzymes are coloured dark green in the image. First, dihydroxyacetone phosphate (or glycerone phosphate) from glycolysis is used by the cytosolic enzyme glycerol-3-phosphate dehydrogenase [NAD(+)] to synthesize sn-glycerol 3-phosphate. Second, the mitochondrial outer membrane enzyme glycerol-3-phosphate acyltransferase esterifies an acyl-group to the sn-1 position of sn-glycerol 3-phosphate to form 1-acyl-sn-glycerol 3-phosphate (lysophosphatidic acid or LPA). The next three steps are localized to the endoplasmic reticulum membrane. The enzyme 1-acyl-sn-glycerol-3-phosphate acyltransferase converts LPA into phosphatidic acid (1,2-diacyl-sn-glycerol 3-phosphate) by esterifying an acyl-group to the sn-2 position of the glycerol backbone. Next, magnesium-dependent phosphatidate phosphatase catalyzes the conversion of phosphatidic acid into diacylglycerol. Last, the enzyme diacylglycerol O-acyltransferase synthesizes triacylglycerol from diacylglycerol and a fatty acyl-CoA.

Reactions among these elements:
1. Dihydroxyacetone phosphate + NADH => Glycerol 3-phosphate + NAD; enzyme: Glycerol-3-phosphate dehydrogenase [NAD(+)], cytoplasmic (GPD1)
2. LysoPA(16:0/0:0) + Nervonoyl-CoA => Coenzyme A + PA(16:0/24:1(15Z)); enzyme: 1-Acyl-sn-glycerol-3-phosphate acyltransferase (AGPAT1)
3. PA(16:0/24:1(15Z)) + Water => DG(16:0/24:1(15Z)/0:0) + Phosphate; enzyme: Phosphatidate phosphatase
4. DG(16:0/24:1(15Z)/0:0) + Docosadienoyl-CoA => TG(16:0/24:1(15Z)/22:2(13Z,16Z)) + Coenzyme A; enzyme: Diacylglycerol O-acyltransferase

Proteins:
Glycerol-3-phosphate dehydrogenase [NAD(+)], cytoplasmic (GPD1, Q5EA88)

Metabolites:
Coenzyme A; DG(16:0/24:1(15Z)/0:0); Dihydroxyacetone phosphate; Docosadienoyl-CoA; Glycerol 3-phosphate; Hydrogen Ion; LysoPA(16:0/0:0); NAD; NADH; Nervonoyl-CoA; PA(16:0/24:1(15Z)); Phosphate; TG(16:0/24:1(15Z)/22:2(13Z,16Z)); Water

References:
PMID 16305752, PMID 16276094, PMID 11860120, PMID 19393038, PMID 11827942, PMID 12077321